Xylene degradation in Burkholderia cepacia GG4
Subsystem of Path2Models BMID000000142281, a genome-scale metabolic model of Burkholderia cepacia GG4. It holds 13 reactions and 17 genes.
The model assigns no subsystems; reactions are grouped by the KEGG pathway of their KEGG reaction, so a group may be only a fragment of its pathway. Arrows are two-way because the pipeline did not curate directions.

- H2O + 2-Hydroxy-2,4-pentadienoate ⇌ 4-hydroxy-2-oxopentanoate in the intracellular. R02601 (EC 4.2.1.-, 4.2.1.80), encoded by GEM_4111 or GEM_5403.
- pyruvate + acetaldehyde ⇌ 4-hydroxy-2-oxopentanoate in the intracellular. 4-hydroxy-2-oxopentanoate pyruvate-lyase (acetaldehyde-forming) (EC 4.1.3.39), encoded by GEM_4109 or GEM_5401.
- H2O + m-tolualdehyde + NADP(+) ⇌ H(+) + H(+) + m-toluate + NADPH in the intracellular. R05664 (EC 1.2.1.28, 1.2.1.7), encoded by GEM_0848.
- H2O + NADP(+) + o-tolualdehyde ⇌ H(+) + H(+) + NADPH + o-toluate in the intracellular. R05663 (EC 1.2.1.28, 1.2.1.7), encoded by GEM_0848.
- H2O + p-tolualdehyde + NADP(+) ⇌ H(+) + H(+) + p-toluate + NADPH in the intracellular. p-Methylbenzaldehyde:NADP+ oxidoreductase (EC 1.2.1.28, 1.2.1.7), encoded by GEM_0848.
- H(+) + 2-Hydroxy-6-keto-2,4-heptadienoate ⇌ 3-methylcatechol + dioxygen in the intracellular. 3-Methylcatechol:oxygen 2,3-oxidoreductase(decyclizing) (EC 1.13.11.-, 1.13.11.2), encoded by GEM_5406.
- H(+) + NADH(2-) + dioxygen + p-cumate ⇌ cis-5,6-dihydroxy-4-isopropylcyclohexa-1,3-dienecarboxylate + NAD(+) in the intracellular. R05247 (EC 1.13.11.-, 1.14.12.-), encoded by GEM_3763 or GEM_3775 or GEM_4987 or GEM_4988.
- H(+) + NADH(2-) + acetyl-CoA(4-) ⇌ CoA + acetaldehyde + NAD(+) in the intracellular. acetaldehyde:NAD+ oxidoreductase (CoA-acetylating) (EC 1.2.1.10), encoded by GEM_4110 or GEM_5402.
- H2O + 2-Hydroxy-5-methyl-cis,cis-muconic semialdehyde + NAD(+) ⇌ H(+) + H(+) + NADH(2-) + 2-Hydroxy-5-methyl-cis,cis-muconate in the intracellular. 2-hydroxy-5-methyl-cis,cis-muconic semialdehyde:NAD+ 6-oxidoreductase (EC 1.2.1.32), encoded by GEM_5404.
- 2-Hydroxy-5-methyl-cis,cis-muconate ⇌ 5-methyl-2-oxo-3-hexene-1,6-dioate in the intracellular. 2-Hydroxy-5-methyl-cis,cis-muconate 2-Oxo-5-methyl-cis-muconate isomerase (EC 5.3.2.-), encoded by GEM_3795 or GEM_4653 or GEM_5399 or GEM_5805.
- H(+) + 2-Hydroxy-5-methyl-cis,cis-muconic semialdehyde ⇌ dioxygen + 4-methylcatechol in the intracellular. 4-Methylcatechol:oxygen 2,3-oxidoreductase(decyclizing) (EC 1.13.11.2), encoded by GEM_5406.
- 2-Hydroxy-cis-hex-2,4-dienoate + H2O ⇌ 4-hydroxy-2-oxohexanoate in the intracellular. R05297 (EC 4.2.1.132, 4.2.1.80), encoded by GEM_4111 or GEM_5403.
- pyruvate + propanal ⇌ 4-hydroxy-2-oxohexanoate in the intracellular. R05298 (EC 4.1.3.-, 4.1.3.39), encoded by GEM_4109 or GEM_5401.